# Biosynthesis of various antibiotics - Pectobacterium parmentieri SCC3193
KEGG pathway pec00998
Organism: Pectobacterium parmentieri SCC3193 (Prokaryotes > Bacteria > Enterobacteria > Pectobacterium)
Projected from a reference pathway through KEGG orthologs, so not all of it need apply to this organism.
Class: Metabolism > Biosynthesis of other secondary metabolites

## Reactions
- Anthraniloyl-CoA => 2-Methylquinolin-4-ol. Anthraniloyl-CoA + 2 Malonyl-CoA <=> 2-Methylquinolin-4-ol + 3 CO2 + 3 CoA (R12049, EC 2.3.1.-). Catalysed by acyl carrier protein: W5S_4755, W5S_4756, W5S_2787.
- Phosphoenolpyruvate <=> 3-Phosphonopyruvate (R00661, EC 5.4.2.9). Catalysed by phosphoenolpyruvate phosphomutase: W5S_0590.
- 3-Phosphonopyruvate => Phosphonoacetaldehyde. 3-Phosphonopyruvate <=> Phosphonoacetaldehyde + CO2 (R04053, EC 4.1.1.82). Catalysed by phosphonopyruvate decarboxylase: W5S_0591.
